Cardiolipin Biosynthesis CL(13:0/13:0/17:0/i-18:0) (SMP0225141, PW226835)

Organism: Homo sapiens
Category: Metabolite Pathway / Metabolic

Description:
Cardiolipin (CL) is an important component of the inner mitochondrial membrane where it constitutes about 20% of the total lipid composition. It is essential for the optimal function of numerous enzymes that are involved in mitochondrial energy metabolism (Wikipedia). Cardiolipin biosynthesis occurs mainly in the mitochondria, but there also exists an alternative synthesis route for CDP-diacylglycerol that takes place in the endoplasmic reticulum. This second route may supplement this pathway. All membrane-localized enzymes are coloured dark green in the image. First, dihydroxyacetone phosphate (or glycerone phosphate) from glycolysis is used by the cytosolic enzyme glycerol-3-phosphate dehydrogenase [NAD(+)] to synthesize sn-glycerol 3-phosphate. Second, the mitochondrial outer membrane enzyme glycerol-3-phosphate acyltransferase esterifies an acyl-group to the sn-1 position of sn-glycerol 3-phosphate to form 1-acyl-sn-glycerol 3-phosphate (lysophosphatidic acid or LPA). Third, the enzyme 1-acyl-sn-glycerol-3-phosphate acyltransferase converts LPA into phosphatidic acid (PA or 1,2-diacyl-sn-glycerol 3-phosphate) by esterifying an acyl-group to the sn-2 position of the glycerol backbone. PA is then transferred to the inner mitochondrial membrane to continue cardiolipin synthesis. Fourth, magnesium-dependent phosphatidate cytidylyltransferase catalyzes the conversion of PA into CDP-diacylglycerol. Fifth, CDP-diacylglycerol--glycerol-3-phosphate 3-phosphatidyltransferase synthesizes phosphatidylglycerophosphate (PGP). Sixth, phosphatidylglycerophosphatase and protein-tyrosine phosphatase dephosphorylates PGP to form phosphatidylglycerol (PG). Last, cardiolipin synthase catalyzes the synthesis of cardiolipin by transferring a phosphatidyl group from a second CDP-diacylglycerol to PG. It requires a divalent metal cation cofactor.

References:
PMID 16678169, PMID 21173190, PMID 22409430, PMID 18238778, PMID 16460752, PMID 24549054, PMID 7772607, PMID 14702039, PMID 17974005